SR_LR_Cellulose (itsamit/BovineGut): Geraniol degradation
Organism: an organism or community that the file does not name
6 reactions and 2 genes.
The model file names no subsystems; reactions are grouped by the subsystem or pathway that their identifiers have in BiGG, VMH, KEGG or MetaCyc, so a group may be only a fragment of its pathway.

reaction | equation | compartment | EC | gene rule | PMID
rxn07875 | Geranial + H2O + NAD <-> Geranic acid + NADH + 2 H+ | c0sr | 1.2.1.-, 1.2.1.86 | fig|6666666.1104745.peg.569 | -
rxn07876 | (R)-(+)-Citronellal + H2O + NAD <-> Citronellate + NADH + 2 H+ | c0sr | 1.2.1.- | fig|6666666.1104745.peg.569 | -
rxn07885 | (S)-(-)-Citronellal + H2O + NAD <-> NADH + 2 H+ + Citronellate | c0sr | 1.2.1.- | fig|6666666.1104745.peg.569 | -
rxn07875 | Geranial + H2O + NAD <-> Geranic acid + NADH + 2 H+ | c0lr | 1.2.1.-, 1.2.1.86 | fig|6666666.1104740.peg.1033 | -
rxn07876 | (R)-(+)-Citronellal + H2O + NAD <-> Citronellate + NADH + 2 H+ | c0lr | 1.2.1.- | fig|6666666.1104740.peg.1033 | -
rxn07885 | (S)-(-)-Citronellal + H2O + NAD <-> NADH + 2 H+ + Citronellate | c0lr | 1.2.1.- | fig|6666666.1104740.peg.1033 | -